Pentose phosphate pathway in Desulfobulbus propionicus (strain ATCC 33891 / DSM 2032 / 1pr3)
Subsystem of Path2Models BMID000000141534, a genome-scale metabolic model of Desulfobulbus propionicus (strain ATCC 33891 / DSM 2032 / 1pr3). It holds 19 reactions and 29 genes.
The model assigns no subsystems; reactions are grouped by the KEGG pathway of their KEGG reaction, so a group may be only a fragment of its pathway. Arrows are two-way because the pipeline did not curate directions.

- D-fructofuranose 1,6-bisphosphate(4-) <=> D-glyceraldehyde 3-phosphate + glycerone phosphate in the intracellular. D-fructose-1,6-bisphosphate D-glyceraldehyde-3-phosphate-lyase (glycerone-phosphate-forming) (EC 4.1.2.13), encoded by Despr_0730 or MetaCyc_GH80_741_MONOMER or MetaCyc_GH80_2506_MONOMER. KEGG R01068, R01070.
- D-erythrose 4-phosphate(2-) + beta-D-fructofuranose 6-phosphate(2-) <=> sedoheptulose 7-phosphate(2-) + D-glyceraldehyde 3-phosphate in the intracellular. sedoheptulose-7-phosphate:D-glyceraldehyde-3-phosphate glyceronetransferase (EC 2.2.1.2), encoded by Despr_0526 or MetaCyc_GH80_536_MONOMER. KEGG R01827, R08575.
- H2O + NADP(+) + D-glyceraldehyde 3-phosphate <=> 2 H(+) + 3-phospho-D-glycerate + NADPH in the intracellular. D-glyceraldehyde 3-phosphate:NADP+ oxidoreductase (EC 1.2.1.9), encoded by Despr_1395 or Despr_2090. KEGG R01058.
- D-xylulose 5-phosphate(2-) + D-erythrose 4-phosphate(2-) <=> D-glyceraldehyde 3-phosphate + beta-D-fructofuranose 6-phosphate(2-) in the intracellular. D-Fructose 6-phosphate:D-glyceraldehyde-3-phosphate glycolaldehyde transferase (EC 2.2.1.1), no gene assigned. KEGG R01067, R01830.
- sedoheptulose 7-phosphate(2-) + D-glyceraldehyde 3-phosphate <=> D-xylulose 5-phosphate(2-) + D-ribose 5-phosphate in the intracellular. Sedoheptulose-7-phosphate:D-glyceraldehyde-3-phosphate glycolaldehyde transferase (EC 2.2.1.1), encoded by MetaCyc_GH80_2443_MONOMER. KEGG R01641.
- H(+) + AMP + 5-phosphoribosyl diphosphate <=> ATP + D-ribose 5-phosphate in the intracellular. ATP:D-ribose-5-phosphate diphosphotransferase (EC 2.7.6.1), encoded by Despr_0910 or Despr_2483 or MetaCyc_GH80_928_MONOMER or MetaCyc_GH80_2521_MONOMER. KEGG R01049.
- D-ribulose 5-phosphate(2-) <=> D-ribose 5-phosphate in the intracellular. D-ribose-5-phosphate aldose-ketose-isomerase (EC 5.3.1.20, 5.3.1.6), encoded by Despr_2008 or MetaCyc_GH80_2037_MONOMER. KEGG R01056.
- alpha-D-ribose 1-phosphate(2-) <=> D-ribose 5-phosphate in the intracellular. D-Ribose 1,5-phosphomutase (EC 5.4.2.2, 5.4.2.7), encoded by Despr_0542. KEGG R01057.
- D-xylulose 5-phosphate(2-) <=> D-ribulose 5-phosphate(2-) in the intracellular. D-Ribulose-5-phosphate 3-epimerase (EC 5.1.3.1), encoded by Despr_2938 or MetaCyc_GH80_2988_MONOMER. KEGG R01529.
- CO(2) + D-ribulose 5-phosphate(2-) + NADPH <=> 6-phosphonatooxy-D-gluconate + NADP(+) in the intracellular. 6-phospho-D-gluconate:NADP+ 2-oxidoreductase (decarboxylating) (EC 1.1.1.-, 1.1.1.44), encoded by Despr_2153 or MetaCyc_GH80_2183_MONOMER. KEGG R01528.
- H2O + 6-O-phosphono-D-glucono-1,5-lactone <=> H(+) + 6-phosphonatooxy-D-gluconate in the intracellular. 6-Phospho-D-glucono-1,5-lactone lactonohydrolase (EC 3.1.1.31), encoded by MetaCyc_GH80_2182_MONOMER. KEGG R02035.
- H(+) + 6-O-phosphono-D-glucono-1,5-lactone + NADPH <=> NADP(+) + beta-D-glucose 6-phosphate(2-) in the intracellular. D-glucose-6-phosphate:NADP+ 1-oxidoreductase (EC 1.1.1.49), encoded by Despr_2152 or MetaCyc_GH80_2182_MONOMER. KEGG R00835, R02736.
- alpha-D-glucose 6-phosphate(2-) <=> beta-D-glucose 6-phosphate(2-) in the intracellular. alpha-D-Glucose 6-phosphate ketol-isomerase (EC 5.1.3.15, 5.3.1.9), encoded by Despr_2939. KEGG R02739.
- H(+) + D-fructofuranose 1,6-bisphosphate(4-) + ADP <=> ATP + beta-D-fructofuranose 6-phosphate(2-) in the intracellular. ATP:D-fructose-6-phosphate 1-phosphotransferase (EC 2.7.1.11), encoded by Despr_0612 or Despr_2594 or Despr_2312 or MetaCyc_GH80_623_MONOMER or MetaCyc_GH80_2634_MONOMER. KEGG R00756, R04779.
- H2O + D-fructofuranose 1,6-bisphosphate(4-) <=> beta-D-fructofuranose 6-phosphate(2-) + phosphate in the intracellular. D-Fructose-1,6-bisphosphate 1-phosphohydrolase (EC 3.1.3.11), encoded by Despr_2312 or Despr_0612 or Despr_2594 or MetaCyc_GH80_2344_MONOMER. KEGG R00762, R04780.
- beta-D-fructofuranose 6-phosphate(2-) <=> alpha-D-glucose 6-phosphate(2-) in the intracellular. alpha-D-Glucose 6-phosphate ketol-isomerase (EC 5.3.1.9), encoded by Despr_2939 or MetaCyc_GH80_2989_MONOMER. KEGG R02740.
- H(+) + AMP + D-fructofuranose 1,6-bisphosphate(4-) <=> ADP + beta-D-fructofuranose 6-phosphate(2-) in the intracellular. ADP:D-fructose-6-phosphate 1-phosphotransferase (EC 2.7.1.146), encoded by Despr_0612 or Despr_2312 or Despr_2594. KEGG R05805, R09084.
- H(+) + reduced ferredoxin + D-glycerate <=> oxidized ferredoxin + H2O + D-glyceraldehyde in the intracellular. glyceraldehyde ferredoxin oxidoreductase (EC 1.2.7.5), encoded by Despr_1395 or Despr_2090. KEGG R08571.
- H2O + D-glucono-1,5-lactone <=> H(+) + D-gluconate in the intracellular. D-Glucono-1,5-lactone lactonohydrolase (EC 3.1.1.17), no gene assigned. KEGG R01519.

Genes: Despr_0730, MetaCyc_GH80_741_MONOMER, MetaCyc_GH80_2506_MONOMER, Despr_0612, Despr_2594, Despr_2312, MetaCyc_GH80_623_MONOMER, MetaCyc_GH80_2634_MONOMER, MetaCyc_GH80_2344_MONOMER, Despr_2939, MetaCyc_GH80_2989_MONOMER, Despr_0910, Despr_2483, MetaCyc_GH80_928_MONOMER, MetaCyc_GH80_2521_MONOMER, Despr_2008, MetaCyc_GH80_2037_MONOMER, Despr_2938, MetaCyc_GH80_2988_MONOMER, Despr_2153, MetaCyc_GH80_2183_MONOMER, Despr_2152, MetaCyc_GH80_2182_MONOMER, Despr_0526, MetaCyc_GH80_536_MONOMER, Despr_0542, Despr_1395, Despr_2090, MetaCyc_GH80_2443_MONOMER